octane oxidation in Nostoc punctiforme
Subsystem of Nostoc-punctiforme (paromita98/RECONSTRUCTION-OF-GENOME-SCALE-METABOLIC-MODEL), a genome-scale metabolic model of Nostoc punctiforme. It holds 56 reactions and 8 genes.

- H2O + NADP + 2,5-Dioxopentanoate <-> 2 H+ + 2-Oxoglutarate + NADPH in the cytosol. 2,5-dioxopentanoate:NADP+ 5-oxidoreductase (EC 1.2.1.26), encoded by NC_010628_1_1438451_1439875 or NC_010628_1_5750450_5749086 or NC_010628_1_6551287_6552795 or NC_010628_1_981508_982773. KEGG R00264; MetaNetX MNXR106443.
- H2O + NAD + Acetaldehyde -> 2 H+ + NADH + Acetate in the cytosol. Acetaldehyde:NAD+ oxidoreductase (EC 1.2.1.3, 1.1.1.70), encoded by NC_010628_1_1438406_1439881 or NC_010628_1_6551287_6552795 or NC_010628_1_981508_982773. KEGG R00710; MetaNetX MNXR95749.
- 2 H+ + NADH + beta-Alanine <-> H2O + NAD + 3-Aminopropanal in the cytosol. 3-aminopropanal:NAD+ oxidoreductase (EC 1.2.1.3, 1.1.1.70), encoded by NC_010628_1_1438406_1439881 or NC_010628_1_6551287_6552795 or NC_010628_1_981508_982773. KEGG R00904; MetaNetX MNXR95748.
- ATP + CoA + Butyrate -> PPi + H+ + AMP + Butyryl-CoA in the cytosol. Butanoate:CoA ligase (AMP-forming) (EC 6.2.1.3), encoded by NC_010628_1_2510864_2509407. KEGG R01176; MetaNetX MNXR106852.
- ATP + CoA + Palmitate -> PPi + H+ + AMP + Palmitoyl-CoA in the cytosol. Palmitate:CoA ligase (AMP-forming) (EC 6.2.1.3), encoded by NC_010628_1_2510864_2509407. KEGG R01280; MetaNetX MNXR99153.
- H2O + NAD + D-Glyceraldehyde -> 2 H+ + NADH + Glycerate in the cytosol. D-Glyceraldehyde:NAD+ oxidoreductase (EC 1.2.1.3, 1.1.1.70), encoded by NC_010628_1_1438439_1439884 or NC_010628_1_6551287_6552795 or NC_010628_1_981508_982773. KEGG R01752; MetaNetX MNXR100310.
- H2O + NADP + 4-Aminobutanal -> 2 H+ + NADPH + GABA in the cytosol. 4-Aminobutyraldehyde:NAD+ oxidoreductase (EC 1.2.1.3, 1.1.1.70), encoded by NC_010628_1_1438439_1439884 or NC_010628_1_6551287_6552795 or NC_010628_1_981508_982773. KEGG R01986; MetaNetX MNXR94991.
- H2O + NAD + 4-Aminobutanal -> 2 H+ + NADH + GABA in the cytosol. 4-aminobutanal:NAD+ 1-oxidoreductase (EC 1.2.1.3, 1.1.1.70), encoded by NC_010628_1_1438439_1439884 or NC_010628_1_6551287_6552795 or NC_010628_1_981508_982773. KEGG R02549; MetaNetX MNXR95191.
- H2O + NAD + Indoleacetaldehyde <-> 2 H+ + NADH + Indoleacetate in the cytosol. Indole-3-acetaldehyde:NAD+ oxidoreductase (EC 1.2.1.3, 1.1.1.70), encoded by NC_010628_1_1438439_1439884 or NC_010628_1_6551287_6552795 or NC_010628_1_981508_982773. KEGG R02678; MetaNetX MNXR95744.
- H2O + NAD + 2-Propyn-1-al <-> 2 H+ + NADH + Propynoate in the cytosol. 2-Propyn-1-al:NAD+ oxidoreductase (EC 1.2.1.3, 1.1.1.70), encoded by NC_010628_1_1438439_1439884 or NC_010628_1_6551287_6552795 or NC_010628_1_981508_982773. KEGG R02940; MetaNetX MNXR107839.
- 2 H2O + NAD + Glucurone -> 3 H+ + NADH + D-Glucarate in the cytosol. D-Glucuronolactone:NAD+ oxidoreductase (EC 1.2.1.3, 1.1.1.70), encoded by NC_010628_1_1438439_1439884 or NC_010628_1_6551287_6552795 or NC_010628_1_981508_982773. KEGG R02957; MetaNetX MNXR95753.
- H2O + NAD + 4-Trimethylammoniobutanal <-> 2 H+ + NADH + gamma-butyrobetaine in the cytosol. 4-Trimethylammoniobutanal:NAD+ 1-oxidoreductase (EC 1.2.1.3, 1.1.1.70), encoded by NC_010628_1_1438448_1439881 or NC_010628_1_5750450_5749086 or NC_010628_1_6551287_6552795 or NC_010628_1_981508_982773. KEGG R03283; MetaNetX MNXR108074.
- H2O + NAD + Protocatechuatealdehyde <-> 2 H+ + NADH + Homoprotocatechuate in the cytosol. 3,4-Dihydroxyphenylacetaldehyde:NAD+ oxidoreductase (EC 1.2.1.3, 1.1.1.70), encoded by NC_010628_1_1438448_1439881 or NC_010628_1_6551287_6552795 or NC_010628_1_981508_982773. KEGG R03300; MetaNetX MNXR94831.
- H2O + NAD + 3-Oxo-2-methylpropanoate <-> 2 H+ + NADH + Methylmalonate in the cytosol. (S)-Methylmalonate semialdehyde:NAD+ oxidoreductase (EC 1.2.1.3, 1.1.1.70), encoded by NC_010628_1_1438439_1439884 or NC_010628_1_6551287_6552795 or NC_010628_1_981508_982773.
- H2O + NAD + Imidazole acetaldehyde <-> 2 H+ + NADH + 4-Imidazoleacetate in the cytosol. Imidazole acetaldehyde:NAD+ oxidoreductase (EC 1.2.1.3, 1.1.1.70), encoded by NC_010628_1_1438439_1439884 or NC_010628_1_6551287_6552795 or NC_010628_1_981508_982773. KEGG R04065; MetaNetX MNXR95745.
- H2O + NAD + 3alpha,7alpha-Dihydroxy-5beta-cholestan-26-al <-> 2 H+ + NADH + 3alpha,7alpha-Dihydroxy-5beta-cholestanate in the cytosol. 3alpha,7alpha-Dihydroxy-5beta-cholestan-26-al:NAD+ oxidoreductase (EC 1.2.1.3, 1.1.1.70), encoded by NC_010628_1_1438439_1439884 or NC_010628_1_6551287_6552795 or NC_010628_1_981508_982773. KEGG R04506; MetaNetX MNXR108934.
- H2O + NAD + 3,4-Dihydroxymandelaldehyde <-> 2 H+ + NADH + Dihydroxymandelic acid in the cytosol. 3,4-Dihydroxymandelaldehyde:NAD+ oxidoreductase (EC 1.2.1.3, 1.1.1.70), encoded by NC_010628_1_1438406_1439881 or NC_010628_1_6551287_6552795 or NC_010628_1_981508_982773. KEGG R04882; MetaNetX MNXR109188.
- H2O + NAD + 3-Methoxy-4-hydroxyphenylglycolaldehyde <-> 2 H+ + NADH + Vanillylmandelic acid in the cytosol. 3-Methoxy-4-hydroxyphenylglycolaldehyde:NAD+ oxidoreductase (EC 1.2.1.3, 1.1.1.70), encoded by NC_010628_1_1438406_1439881 or NC_010628_1_6551287_6552795 or NC_010628_1_981508_982773. KEGG R04891; MetaNetX MNXR109196.
- H2O + NAD + 5-Hydroxyindoleacetaldehyde <-> 2 H+ + NADH + 5-Hydroxyindoleacetate in the cytosol. 5-Hydroxyindoleacetaldehyde:NAD+ oxidoreductase (EC 1.2.1.3, 1.1.1.70), encoded by NC_010628_1_1438439_1439884 or NC_010628_1_6551287_6552795 or NC_010628_1_981508_982773. KEGG R04903; MetaNetX MNXR109205.
- H2O + NAD + N4-Acetylaminobutanal <-> 2 H+ + NADH + 4-Acetamidobutanoate in the cytosol. N4-Acetylaminobutanal:NAD+ oxidoreductase (EC 1.2.1.3, 1.1.1.70), encoded by NC_010628_1_1438439_1439884 or NC_010628_1_6551287_6552795 or NC_010628_1_981508_982773. KEGG R05050; MetaNetX MNXR101805.
- H2O + NAD + 2-Chloroethanal <-> 2 H+ + NADH + Chloroacetic acid in the cytosol. Chloroacetaldehyde:NAD+ oxidoreductase (EC 1.2.1.3, 1.1.1.70), encoded by NC_010628_1_1438439_1439884 or NC_010628_1_6551287_6552795 or NC_010628_1_981508_982773. KEGG R05286; MetaNetX MNXR109457.
- H2O + NAD + Perillaldehyde <-> 2 H+ + NADH + Perillic acid in the cytosol. Aldehyde:NAD+ oxidoreductase (EC 1.2.1.3, 1.1.1.70), encoded by NC_010628_1_1438439_1439884 or NC_010628_1_6551287_6552795 or NC_010628_1_981508_982773. KEGG R06366; MetaNetX MNXR110183.
- ATP + CoA + fa1 -> PPi + AMP + fa1coa in the cytosol. FACOAL140(ISO) (EC 6.2.1.3), encoded by NC_010628_1_2510864_2509407.
- ATP + CoA + fa4 -> PPi + AMP + fa4coa in the cytosol. FACOAL150(anteiso) (EC 6.2.1.3), encoded by NC_010628_1_2510864_2509407.
- ATP + CoA + fa3 -> PPi + AMP + fa3coa in the cytosol. FACOAL150(ISO) (EC 6.2.1.3), encoded by NC_010628_1_2510864_2509407.
- ATP + CoA + fa6 -> PPi + AMP + fa6coa in the cytosol. FACOAL160(ISO) (EC 6.2.1.3), encoded by NC_010628_1_2510864_2509407.
- ATP + CoA + fa12 -> PPi + AMP + fa12coa in the cytosol. FACOAL170(anteiso) (EC 6.2.1.3), encoded by NC_010628_1_2510864_2509407.
- ATP + CoA + fa11 -> PPi + AMP + fa11coa in the cytosol. FACOAL170(ISO) (EC 6.2.1.3), encoded by NC_010628_1_2510864_2509407.
- ATP + CoA + Myristic acid -> PPi + H+ + AMP + Myristoyl-CoA in the cytosol. acyl-coenzyme A ligase (EC 6.2.1.3), encoded by NC_010628_1_2510864_2509407.
- ATP [cytosol] + CoA [cytosol] + H+ [extracellular space] + Decanoate [extracellular space] -> PPi [cytosol] + 2 H+ [cytosol] + AMP [cytosol] + Decanoyl-CoA [cytosol]. fatty-acid-CoA ligase (decanoate transport via vectoral Co-A coupling) (EC 6.2.1.3), encoded by NC_010628_1_2510864_2509407.
- ATP [cytosol] + CoA [cytosol] + H+ [extracellular space] + ddca [extracellular space] -> PPi [cytosol] + 2 H+ [cytosol] + AMP [cytosol] + Lauroyl-CoA [cytosol]. fatty-acid-CoA ligase (dodecanoate transport via vectoral Co-A coupling) (EC 6.2.1.3), encoded by NC_010628_1_2510864_2509407.
- ATP [cytosol] + CoA [cytosol] + H+ [extracellular space] + Myristic acid [extracellular space] -> PPi [cytosol] + 2 H+ [cytosol] + AMP [cytosol] + Myristoyl-CoA [cytosol]. fatty-acid-CoA ligase (tetradecanoate transport via vectoral Co-A coupling) (EC 6.2.1.3), encoded by NC_010628_1_2510864_2509407.
- ATP [cytosol] + CoA [cytosol] + H+ [extracellular space] + tetradecenoate [extracellular space] -> PPi [cytosol] + H+ [cytosol] + AMP [cytosol] + Tetradecenoyl-CoA [cytosol]. fatty-acid-CoA ligase (tetradecenoate transport via vectoral Co-A coupling) (EC 6.2.1.3), encoded by NC_010628_1_2510864_2509407.
- ATP [cytosol] + CoA [cytosol] + H+ [extracellular space] + Palmitate [extracellular space] -> PPi [cytosol] + 2 H+ [cytosol] + AMP [cytosol] + Palmitoyl-CoA [cytosol]. fatty-acid-CoA ligase (hexadecanoate transport via vectoral Co-A coupling) (EC 6.2.1.3), encoded by NC_010628_1_2510864_2509407.
- ATP [cytosol] + CoA [cytosol] + H+ [extracellular space] + hexadecenoate [extracellular space] -> PPi [cytosol] + H+ [cytosol] + AMP [cytosol] + Hexadecenoyl-CoA [cytosol]. fatty-acid-CoA ligase (hexadecenoate transport via vectoral Co-A coupling) (EC 6.2.1.3), encoded by NC_010628_1_2510864_2509407.
- ATP [cytosol] + CoA [cytosol] + H+ [extracellular space] + ocdca [extracellular space] -> PPi [cytosol] + 2 H+ [cytosol] + AMP [cytosol] + strcoa [cytosol]. fatty-acid-CoA ligase (octadecanoate transport via vectoral Co-A coupling) (EC 6.2.1.3), encoded by NC_010628_1_2510864_2509407.
- ATP [cytosol] + CoA [cytosol] + H+ [extracellular space] + octadecenoate [extracellular space] -> PPi [cytosol] + H+ [cytosol] + AMP [cytosol] + Octadecenoyl-CoA [cytosol]. fatty-acid-CoA ligase (octadecenoate transport via vectoral Co-A coupling) (EC 6.2.1.3), encoded by NC_010628_1_2510864_2509407.
- ATP [cytosol] + CoA [cytosol] + H+ [extracellular space] + Hexanoate [extracellular space] -> PPi [cytosol] + 2 H+ [cytosol] + AMP [cytosol] + Hexanoyl-CoA [cytosol]. fatty-acid-CoA ligase (hexanoate transport via vectoral Co-A coupling) (EC 6.2.1.3), encoded by NC_010628_1_2510864_2509407.
- ATP [cytosol] + CoA [cytosol] + H+ [extracellular space] + octanoate [extracellular space] -> PPi [cytosol] + 2 H+ [cytosol] + AMP [cytosol] + Octanoyl-CoA [cytosol]. fatty-acid-CoA ligase (octanoate transport via vectoral Co-A coupling) (EC 6.2.1.3), encoded by NC_010628_1_2510864_2509407.
- ATP + CoA + octadecynoate -> PPi + AMP + Octadecynoyl-CoA in the cytosol. fatty-acid--CoA ligase (octadecynoate) (EC 6.2.1.3), encoded by NC_010628_1_2510864_2509407.
- ATP + CoA + ocdca -> PPi + H+ + AMP + strcoa in the cytosol. acyl-coenzyme A ligase (EC 6.2.1.3), encoded by NC_010628_1_2510864_2509407. MetaNetX MNXR99164.
- ATP + CoA + ddca -> PPi + H+ + AMP + Lauroyl-CoA in the cytosol. acyl-coenzyme A ligase (EC 6.2.1.3), encoded by NC_010628_1_2510864_2509407. MetaNetX MNXR120051.
- ATP + CoA + Decanoate -> PPi + H+ + AMP + Decanoyl-CoA in the cytosol. fatty-acid--CoA ligase (decanoate), peroxisomal (EC 6.2.1.3), encoded by NC_010628_1_2510864_2509407. MetaNetX MNXR118203.
- H2O + NAD + octanal <-> 2 H+ + NADH + octanoate in the cytosol. 1-octanal dehydrogenase (NAD+) (EC 1.2.1.3, 1.1.1.70), encoded by NC_010628_1_1438439_1439884 or NC_010628_1_6551287_6552795 or NC_010628_1_981508_982773. MetaNetX MNXR95760.
- ATP + CoA + octanoate -> PPi + H+ + AMP + Octanoyl-CoA in the cytosol. octanoyl-CoA ligase (EC 6.2.1.3), encoded by NC_010628_1_2510864_2509407. MetaNetX MNXR99205.
- H2O + NAD + 1-Octanal <-> 2 H+ + NADH + octanoate in the cytosol. fatty aldehyde dehydrogenase (EC 1.2.1.3, 1.1.1.70), encoded by NC_010628_1_1438439_1439884 or NC_010628_1_6551287_6552795 or NC_010628_1_981508_982773.
- ATP + CoA + Fatty acid (Iso-C16:1) <-> PPi + H+ + AMP + Iso-C16:1 CoA in the cytosol. fatty-acid--CoA ligase (Iso-C16:1) (EC 6.2.1.3), encoded by NC_010628_1_2510864_2509407.
- ATP + CoA + Fatty acid (Anteiso-C17:1) <-> PPi + H+ + AMP + Anteiso-C17:1 CoA in the cytosol. fatty-acid--CoA ligase (anteiso-C17:1) (EC 6.2.1.3), encoded by NC_010628_1_2510864_2509407.
- ATP + CoA + Fatty acid (Iso-C17:1) <-> PPi + H+ + AMP + Iso-C17:1 CoA in the cytosol. fatty-acid--CoA ligase (Iso-C17:1) (EC 6.2.1.3), encoded by NC_010628_1_2510864_2509407.
- ATP + CoA + fa1 -> PPi + AMP + Iso-C14:0 CoA in the cytosol. fatty-acid--CoA ligase (Iso-C14:0) (EC 6.2.1.3), encoded by NC_010628_1_2510864_2509407.
- ATP + CoA + fa4 -> PPi + AMP + Anteiso-C15:0 CoA in the cytosol. fatty-acid--CoA ligase (anteiso-C15:0) (EC 6.2.1.3), encoded by NC_010628_1_2510864_2509407.
- ATP + CoA + fa3 -> PPi + AMP + Iso-C15:0 CoA in the cytosol. fatty-acid--CoA ligase (Iso-C15:0) (EC 6.2.1.3), encoded by NC_010628_1_2510864_2509407.
- ATP + CoA + fa6 -> PPi + AMP + Iso-C16:0 CoA in the cytosol. fatty-acid--CoA ligase (Iso-C16:0) (EC 6.2.1.3), encoded by NC_010628_1_2510864_2509407.
- ATP + CoA + fa11 -> PPi + AMP + Iso-C17:0 CoA in the cytosol. fatty-acid--CoA ligase (Iso-C17:0) (EC 6.2.1.3), encoded by NC_010628_1_2510864_2509407.
- ATP + CoA + Oleate -> PPi + H+ + AMP + cis-octadec-9-enoyl-coa in the cytosol. acyl coa transferase (c18:1(c9)) (EC 6.2.1.3), encoded by NC_010628_1_2510864_2509407. MetaNetX MNXR122919.
- H2O + NAD + 3-Butyn-1-al <-> 2 H+ + NADH + 3-Butynoate in the cytosol. 3-Butyn-1-al:NAD+ oxidoreductase (EC 1.2.1.3, 1.1.1.70), encoded by NC_010628_1_1438439_1439884 or NC_010628_1_6551287_6552795 or NC_010628_1_981508_982773.